# Cardiolipin Biosynthesis CL(16:0/18:1(9Z)/20:3(8Z,11Z,14Z)/20:5(5Z,8Z,11Z,14Z,17Z)) (SMP0083691, PW084709)

Organism: Caenorhabditis elegans
Category: Metabolite Pathway / Metabolic

## Description
Cardiolipin (CL) is an important component of the inner mitochondrial membrane where it constitutes about 20% of the total lipid composition. It is essential for the optimal function of numerous enzymes that are involved in mitochondrial energy metabolism (Wikipedia). Cardiolipin biosynthesis occurs mainly in the mitochondria, but there also exists an alternative synthesis route for CDP-diacylglycerol that takes place in the endoplasmic reticulum. This second route may supplement this pathway. All membrane-localized enzymes are coloured dark green in the image. First, dihydroxyacetone phosphate (or glycerone phosphate) from glycolysis is used by the cytosolic enzyme glycerol-3-phosphate dehydrogenase [NAD(+)] to synthesize sn-glycerol 3-phosphate. Second, the mitochondrial outer membrane enzyme glycerol-3-phosphate acyltransferase esterifies an acyl-group to the sn-1 position of sn-glycerol 3-phosphate to form 1-acyl-sn-glycerol 3-phosphate (lysophosphatidic acid or LPA). Third, the enzyme 1-acyl-sn-glycerol-3-phosphate acyltransferase converts LPA into phosphatidic acid (PA or 1,2-diacyl-sn-glycerol 3-phosphate) by esterifying an acyl-group to the sn-2 position of the glycerol backbone. PA is then transferred to the inner mitochondrial membrane to continue cardiolipin synthesis. Fourth, magnesium-dependent phosphatidate cytidylyltransferase catalyzes the conversion of PA into CDP-diacylglycerol. Fifth, CDP-diacylglycerol--glycerol-3-phosphate 3-phosphatidyltransferase synthesizes phosphatidylglycerophosphate (PGP). Sixth, phosphatidylglycerophosphatase and protein-tyrosine phosphatase dephosphorylates PGP to form phosphatidylglycerol (PG). Last, cardiolipin synthase catalyzes the synthesis of cardiolipin by transferring a phosphatidyl group from a second CDP-diacylglycerol to PG.

## Reactions and transport
1. NADH + Dihydroxyacetone phosphate + Hydrogen Ion => NAD + Glycerol 3-phosphate; enzyme: Glycerol-3-phosphate dehydrogenase [NAD(+)], cytoplasmic (gpdh-2)
2. Palmityl-CoA + Glycerol 3-phosphate => Coenzyme A + LPA(16:0/0:0); enzyme: Probable glycerol-3-phosphate acyltransferase, mitochondrial (acl-6)
3. Oleoyl-CoA + LPA(16:0/0:0) => Coenzyme A + PA(16:0/18:1(9Z)); enzyme: Putative 1-acyl-sn-glycerol-3-phosphate acyltransferase acl-1 (acl-1)
4. Transport: PA(16:0/18:1(9Z)) [Mitochondrial Outer Membrane] => PA(16:0/18:1(9Z)) [Mitochondrial Inner Membrane]
5. PA(16:0/18:1(9Z)) + Cytidine triphosphate => CDP-DG(16:0/18:1(9Z)) + Pyrophosphate; enzyme: Phosphatidate cytidylyltransferase (cdgs-1); EC 2.7.7.41
6. CDP-DG(16:0/18:1(9Z)) + Glycerol 3-phosphate => Cytidine monophosphate + PGP(16:0/18:1(9Z)); enzyme: CDP-diacylglycerol--glycerol-3-phosphate 3-phosphatidyltransferase (pgs-1); EC 2.7.8.5
7. Water + PGP(16:0/18:1(9Z)) => PG(16:0/18:1(9Z)) + Phosphate; enzyme: Uncharacterized protein (F13D11.3)
8. PG(16:0/18:1(9Z)) + CDP-DG(20:3(8Z,11Z,14Z)/20:5(5Z,8Z,11Z,14Z,17Z)) => Cytidine monophosphate + CL(16:0/18:1(9Z)/20:3(8Z,11Z,14Z)/20:5(5Z,8Z,11Z,14Z,17Z)); enzyme: Probable cardiolipin synthase (CMP-forming) (crls-1)

## Linked pathways
Glycolysis via Dihydroxyacetone phosphate

## Proteins
Probable glycerol-3-phosphate dehydrogenase 2 (gpdh-2, P34517); Probable cardiolipin synthase (CMP-forming) (crls-1, O01916); Uncharacterized protein (F13D11.3, Q19388); CDP-diacylglycerol--glycerol-3-phosphate 3-phosphatidyltransferase (pgs-1, Q9BL79); Phosphatidate cytidylyltransferase (cdgs-1, P53439); Putative 1-acyl-sn-glycerol-3-phosphate acyltransferase acl-1 (acl-1, Q93841); Probable glycerol-3-phosphate acyltransferase, mitochondrial (acl-6, Q22949)

## Metabolites
CDP-DG(16:0/18:1(9Z)); CDP-DG(20:3(8Z,11Z,14Z)/20:5(5Z,8Z,11Z,14Z,17Z)); CL(16:0/18:1(9Z)/20:3(8Z,11Z,14Z)/20:5(5Z,8Z,11Z,14Z,17Z)); Coenzyme A; Cytidine monophosphate; Cytidine triphosphate; Dihydroxyacetone phosphate; Glycerol 3-phosphate; Hydrogen Ion; LPA(16:0/0:0); NAD; NADH; Oleoyl-CoA; PA(16:0/18:1(9Z)); PG(16:0/18:1(9Z)); PGP(16:0/18:1(9Z)); Palmityl-CoA; Phosphate; Pyrophosphate; Water

## References
PMID 22409430, PMID 28978773, PMID 26121959, PMID 7906398, PMID 9851916, PMID 24449268